One subsystem of Path2Models BMID000000142398, a genome-scale metabolic model of Chlamydia trachomatis L1/115: 1 reaction and 1 gene.
The model assigns no subsystems; reactions are grouped by the KEGG pathway of their KEGG reaction, so a group may be only a fragment of its pathway. Arrows are two-way because the pipeline did not curate directions.

reaction | equation | compartment | EC | gene rule | PMID
Toluene,NADPH:oxogen oxidoreductase (3-hydroxylating) | H2O + 3-phenylphenol + NADP(+) <-> H(+) + dioxygen + NADPH + toluene | intracellular | 1.14.13.- | L1115_00625 | -

Subsystem: Toluene degradation